# Carbon metabolism - Bacillus licheniformis ATCC 14580
KEGG pathway bli01200
Organism: Bacillus licheniformis ATCC 14580 (Prokaryotes > Bacteria > Bacilli > Bacillus)
Projected from a reference pathway through KEGG orthologs, so not all of it need apply to this organism.
Class: Pathway map

Carbon metabolism is the most basic aspect of life. This map presents an overall view of central carbon metabolism, where the number of carbons is shown for each compound denoted by a circle, excluding a cofactor (CoA, CoM, THF, or THMPT) that is replaced by an asterisk. The map contains carbon utilization pathways of glycolysis (map00010), pentose phosphate pathway (map00030), and citrate cycle (map00020), and six known carbon fixation pathways (map00710 and map00720) as well as some pathways of methane metabolism (map00680). The six carbon fixation pathways are: (1) reductive pentose phosphate cycle (Calvin cycle) in plants and cyanobacteria that perform oxygenic photosynthesis, (2) reductive citrate cycle in photosynthetic green sulfur bacteria and some chemolithoautotrophs, (3) 3-hydroxypropionate bi-cycle in photosynthetic green nonsulfur bacteria, two variants of 4-hydroxybutyrate pathways in Crenarchaeota called (4) hydroxypropionate-hydroxybutyrate cycle and (5) dicarboxylate-hydroxybutyrate cycle, and (6) reductive acetyl-CoA pathway in methanogenic bacteria.

Pentose phosphate pathway (Pentose phosphate cycle) (module M00004, complete in this genome):
Step 1: beta-D-Glucose 6-phosphate => D-Glucono-1,5-lactone 6-phosphate. beta-D-Glucose 6-phosphate + NADP+ <=> D-Glucono-1,5-lactone 6-phosphate + NADPH + H+ (R02736, EC 1.1.1.363, 1.1.1.49). Catalysed by glucose-6-phosphate 1-dehydrogenase: zwf (BL01964). Alternatively: beta-D-Glucose 6-phosphate + NAD+ <=> D-Glucono-1,5-lactone 6-phosphate + NADH + H+ (R10907, EC 1.1.1.363, 1.1.1.388). Catalysed by glucose-6-phosphate 1-dehydrogenase: zwf; NAD+ dependent glucose-6-phosphate dehydrogenase: ytbQ (BL00020).
Step 2: D-Glucono-1,5-lactone 6-phosphate => 6-Phospho-D-gluconate. D-Glucono-1,5-lactone 6-phosphate + H2O <=> 6-Phospho-D-gluconate (R02035, EC 3.1.1.31). Catalysed by 6-phosphogluconolactonase: ykgB (BL02413).
Step 3: 6-Phospho-D-gluconate => D-Ribulose 5-phosphate. 6-Phospho-D-gluconate + NADP+ <=> D-Ribulose 5-phosphate + CO2 + NADPH + H+ (R01528, EC 1.1.1.44). Catalysed by 6-phosphogluconate dehydrogenase: gntZ (BL00198), yqjI (BL01383). Alternatively: 6-Phospho-D-gluconate + NAD+ <=> D-Ribulose 5-phosphate + CO2 + NADH + H+ (R10221, EC 1.1.1.343). Catalysed by 6-phosphogluconate dehydrogenase: gntZ, yqjI.
Step 4: D-Ribulose 5-phosphate <=> D-Xylulose 5-phosphate (R01529, EC 5.1.3.1). Catalysed by ribulose-phosphate 3-epimerase: rpe (BL02305).
Step 5: From the product of step 3: D-Ribulose 5-phosphate <=> D-Ribose 5-phosphate. D-Ribose 5-phosphate <=> D-Ribulose 5-phosphate (R01056, EC 5.3.1.6). Catalysed by ribose 5-phosphate isomerase B: ywlF (BL03989).
Step 6: D-Ribose 5-phosphate + D-Xylulose 5-phosphate <=> Sedoheptulose 7-phosphate + D-Glyceraldehyde 3-phosphate. Sedoheptulose 7-phosphate + D-Glyceraldehyde 3-phosphate <=> D-Ribose 5-phosphate + D-Xylulose 5-phosphate (R01641, EC 2.2.1.1). Catalysed by transketolase: BL01777, tkt (BL02934), BL05028.
Step 7: Sedoheptulose 7-phosphate + D-Glyceraldehyde 3-phosphate <=> D-Erythrose 4-phosphate + D-Fructose 6-phosphate (R08575, EC 2.2.1.2). Catalysed by transaldolase: tal (BL03970).
Step 8: D-Erythrose 4-phosphate + D-Xylulose 5-phosphate <=> D-Fructose 6-phosphate + D-Glyceraldehyde 3-phosphate. D-Fructose 6-phosphate + D-Glyceraldehyde 3-phosphate <=> D-Erythrose 4-phosphate + D-Xylulose 5-phosphate (R01067, EC 2.2.1.1). Catalysed by transketolase: BL01777, tkt, BL05028.
Step 9: D-Fructose 6-phosphate <=> alpha-D-Glucose 6-phosphate. alpha-D-Glucose 6-phosphate <=> D-Fructose 6-phosphate (R13199, EC 5.3.1.9). Catalysed by glucose-6-phosphate isomerase: pgi (BL02591).
Step 10: alpha-D-Glucose 6-phosphate <=> beta-D-Glucose 6-phosphate (R02739, EC 5.3.1.9). Catalysed by glucose-6-phosphate isomerase: pgi.

Glycolysis (Embden-Meyerhof pathway), glucose => pyruvate (module M00001, complete in this genome):
Step 1: alpha-D-Glucose => alpha-D-Glucose 6-phosphate. ATP + alpha-D-Glucose <=> ADP + alpha-D-Glucose 6-phosphate (R01786, EC 2.7.1.2). Catalysed by glucokinase: glcK (BL01581).
Step 2: alpha-D-Glucose 6-phosphate <=> D-Fructose 6-phosphate. Reaction R13199 (pgi), as in step 9 of module M00004.
Step 3: D-Fructose 6-phosphate => D-Fructose 1,6-bisphosphate. ATP + D-Fructose 6-phosphate <=> ADP + D-Fructose 1,6-bisphosphate (R00756, EC 2.7.1.11). Catalysed by 6-phosphofructokinase 1: pfkA (BL00403).
Step 4: D-Fructose 1,6-bisphosphate <=> Glycerone phosphate + D-Glyceraldehyde 3-phosphate (R01068, EC 4.1.2.13). Catalysed by fructose-bisphosphate aldolase, class II: fbaA (BL03969).
Step 5: Glycerone phosphate <=> D-Glyceraldehyde 3-phosphate. D-Glyceraldehyde 3-phosphate <=> Glycerone phosphate (R01015, EC 5.3.1.1). Catalysed by triosephosphate isomerase (TIM): tpiA (BL03466).
Step 6: D-Glyceraldehyde 3-phosphate <=> 3-Phospho-D-glyceroyl phosphate. D-Glyceraldehyde 3-phosphate + Orthophosphate + NAD+ <=> 3-Phospho-D-glyceroyl phosphate + NADH + H+ (R01061, EC 1.2.1.12, 1.2.1.59). Catalysed by glyceraldehyde 3-phosphate dehydrogenase (phosphorylating): gapA (BL03464); glyceraldehyde-3-phosphate dehydrogenase (NAD(P)+) (phosphorylating): gapB (BL00390). Alternatively: D-Glyceraldehyde 3-phosphate + Orthophosphate + NADP+ <=> 3-Phospho-D-glyceroyl phosphate + NADPH + H+ (R01063, EC 1.2.1.59). Catalysed by glyceraldehyde-3-phosphate dehydrogenase (NAD(P)+) (phosphorylating): gapB.
Step 7: 3-Phospho-D-glyceroyl phosphate <=> 3-Phospho-D-glycerate. ATP + 3-Phospho-D-glycerate <=> ADP + 3-Phospho-D-glyceroyl phosphate (R01512, EC 2.7.2.3). Catalysed by phosphoglycerate kinase: pgk (BL03465).
Step 8: 3-Phospho-D-glycerate <=> 2-Phospho-D-glycerate. 2-Phospho-D-glycerate <=> 3-Phospho-D-glycerate (R01518, EC 5.4.2.12). Catalysed by 2,3-bisphosphoglycerate-independent phosphoglycerate mutase: pgm (BL03467).
Step 9: 2-Phospho-D-glycerate <=> Phosphoenolpyruvate. 2-Phospho-D-glycerate <=> Phosphoenolpyruvate + H2O (R00658, EC 4.2.1.11). Catalysed by enolase 1/2/3: eno (BL03468).
Step 10: Phosphoenolpyruvate => Pyruvate. ATP + Pyruvate <=> ADP + Phosphoenolpyruvate (R00200, EC 2.7.1.40). Catalysed by pyruvate kinase: pyk (BL00402).

Citrate cycle (TCA cycle, Krebs cycle) (module M00009, complete in this genome):
Step 1: Acetyl-CoA + Oxaloacetate <=> Citrate. Citrate + CoA <=> Acetyl-CoA + H2O + Oxaloacetate (R00351, EC 2.3.3.1, 2.3.3.5). Catalysed by citrate synthase: citZ (BL00399), mmgD (BL00561), citA (BL02891).
Step 2: Citrate => Isocitrate. Citrate <=> cis-Aconitate + H2O (R01325, EC 4.2.1.3). Catalysed by aconitate hydratase: citB (BL02940). Then: Isocitrate <=> cis-Aconitate + H2O (R01900, EC 4.2.1.3). Catalysed by aconitate hydratase: citB. Alternatively: Citrate <=> Isocitrate (R01324, EC 4.2.1.3). Catalysed by aconitate hydratase: citB.
Step 3: Isocitrate => 2-Oxoglutarate. Isocitrate + NADP+ <=> Oxalosuccinate + NADPH + H+ (R01899, EC 1.1.1.42). Catalysed by isocitrate dehydrogenase: icd (BL00398). Then: Oxalosuccinate <=> 2-Oxoglutarate + CO2 (R00268, EC 1.1.1.42). Catalysed by isocitrate dehydrogenase: icd. Alternatively: Isocitrate + NADP+ <=> 2-Oxoglutarate + CO2 + NADPH + H+ (R00267, EC 1.1.1.42). Catalysed by isocitrate dehydrogenase: icd.
Step 4: 2-Oxoglutarate + Enzyme N6-(lipoyl)lysine => [Dihydrolipoyllysine-residue succinyltransferase] S-succinyldihydrolipoyllysine. 2-Oxoglutarate + Thiamin diphosphate <=> 3-Carboxy-1-hydroxypropyl-ThPP + CO2 (R00621, EC 1.2.4.2). Catalysed by 2-oxoglutarate dehydrogenase E1 component: odhA (BL01452). Then: 3-Carboxy-1-hydroxypropyl-ThPP + Enzyme N6-(lipoyl)lysine <=> [Dihydrolipoyllysine-residue succinyltransferase] S-succinyldihydrolipoyllysine + Thiamin diphosphate (R03316, EC 1.2.4.2). Catalysed by 2-oxoglutarate dehydrogenase E1 component: odhA. Alternatively: 2-Oxoglutarate + Enzyme N6-(lipoyl)lysine <=> [Dihydrolipoyllysine-residue succinyltransferase] S-succinyldihydrolipoyllysine + CO2 (R01700, EC 1.2.4.2). Catalysed by 2-oxoglutarate dehydrogenase E1 component: odhA.
Step 5: [Dihydrolipoyllysine-residue succinyltransferase] S-succinyldihydrolipoyllysine => Succinyl-CoA + Enzyme N6-(dihydrolipoyl)lysine. Succinyl-CoA + Enzyme N6-(dihydrolipoyl)lysine <=> CoA + [Dihydrolipoyllysine-residue succinyltransferase] S-succinyldihydrolipoyllysine (R02570, EC 2.3.1.61). Catalysed by 2-oxoglutarate dehydrogenase E2 component (dihydrolipoamide succinyltransferase): odhB (BL01453).
Step 6: Enzyme N6-(dihydrolipoyl)lysine => Enzyme N6-(lipoyl)lysine. Enzyme N6-(dihydrolipoyl)lysine + NAD+ <=> Enzyme N6-(lipoyl)lysine + NADH + H+ (R07618, EC 1.8.1.4). Catalysed by dihydrolipoyl dehydrogenase: bfmBC (BL01503), pdhD (BL01619), acoL (BL03015).
Step 7: Succinyl-CoA <=> Succinate. ATP + Succinate + CoA <=> ADP + Orthophosphate + Succinyl-CoA (R00405, EC 6.2.1.5). Catalysed by succinyl-CoA synthetase alpha subunit: sucD (BL01284); succinyl-CoA synthetase beta subunit: sucC (BL01285).
Step 8: Succinate <=> Fumarate. Quinone + Succinate <=> Hydroquinone + Fumarate (R02164, EC 1.3.5.1). Catalysed by succinate dehydrogenase flavoprotein subunit: sdhA (BL00322); succinate dehydrogenase iron-sulfur subunit: sdhB (BL00320); succinate dehydrogenase cytochrome b subunit: sdhC (BL00323).
Step 9: Fumarate <=> (S)-Malate. (S)-Malate <=> Fumarate + H2O (R01082, EC 4.2.1.2). Catalysed by fumarate hydratase, class II: citG (BL00732).
Step 10: (S)-Malate <=> Oxaloacetate. (S)-Malate + NAD+ <=> Oxaloacetate + NADH + H+ (R00342, EC 1.1.1.37). Catalysed by malate dehydrogenase: mdh (BL00397).

Methylcitrate cycle (module M00982, complete in this genome):
Step 1: Oxaloacetate + Propanoyl-CoA <=> 2-Methylcitrate. 2-Methylcitrate + CoA <=> Propanoyl-CoA + Oxaloacetate + H2O (R00931, EC 2.3.3.5). Catalysed by 2-methylcitrate synthase: citZ.
Step 2: 2-Methylcitrate => 2-Methyl-trans-aconitate. Reaction R11263. No gene is listed for this step.
Step 3: 2-Methyl-trans-aconitate => (Z)-But-2-ene-1,2,3-tricarboxylate. Reaction R11264. No gene is listed for this step.
- Alternative to steps 2-3: 2-Methylcitrate => (Z)-But-2-ene-1,2,3-tricarboxylate. 2-Methylcitrate <=> (Z)-But-2-ene-1,2,3-tricarboxylate + H2O (R04424, EC 4.2.1.79). Catalysed by 2-methylcitrate dehydratase: mmgE (BL00562).
Step 4: (Z)-But-2-ene-1,2,3-tricarboxylate <=> (2S,3R)-3-Hydroxybutane-1,2,3-tricarboxylate. (2S,3R)-3-Hydroxybutane-1,2,3-tricarboxylate <=> (Z)-But-2-ene-1,2,3-tricarboxylate + H2O (R04425, EC 4.2.1.99). Catalysed by aconitate hydratase A / 2-methylisocitrate dehydratase: citB.
Step 5: (2S,3R)-3-Hydroxybutane-1,2,3-tricarboxylate <=> Succinate. (2S,3R)-3-Hydroxybutane-1,2,3-tricarboxylate <=> Pyruvate + Succinate (R00409, EC 4.1.3.30). Catalysed by isocitrate/methylisocitrate lyase: BL02646; methylisocitrate lyase: yqiQ (BL00563).
Step 6: Succinate <=> Fumarate. Reaction R02164 (sdhA, sdhB, sdhC), as in step 8 of module M00009.
Step 7: Fumarate <=> (S)-Malate. Reaction R01082 (citG), as in step 9 of module M00009.
Step 8: (S)-Malate <=> Oxaloacetate. Reaction R00342 (mdh), as in step 10 of module M00009.

Formaldehyde assimilation, ribulose monophosphate pathway (module M00345, complete in this genome):
Step 1: D-Ribulose 5-phosphate + Formaldehyde <=> D-arabino-Hex-3-ulose 6-phosphate (R05338, EC 4.1.2.43). Catalysed by 3-hexulose-6-phosphate synthase: hxlA (BL02045).
Step 2: D-arabino-Hex-3-ulose 6-phosphate <=> D-Fructose 6-phosphate (R05339, EC 5.3.1.27). Catalysed by 6-phospho-3-hexuloisomerase: hxlB (BL02046).
Step 3: D-Fructose 6-phosphate => D-Fructose 1,6-bisphosphate. Reaction R00756 (pfkA), as in step 3 of module M00001.
Step 4: D-Fructose 1,6-bisphosphate <=> D-Glyceraldehyde 3-phosphate. Reaction R01068 (fbaA), as in step 4 of module M00001.

Glyoxylate cycle (module M00012, complete in this genome):
Step 1: Acetyl-CoA + Oxaloacetate <=> Citrate. Reaction R00351 (citZ, mmgD, citA), as in step 1 of module M00009.
Step 2: Citrate => cis-Aconitate. Reaction R01325 (citB), as in step 2 of module M00009.
Step 3: cis-Aconitate => Isocitrate. Reaction R01900 (citB), as in step 2 of module M00009.
Step 4: Isocitrate => Glyoxylate. Isocitrate <=> Succinate + Glyoxylate (R00479, EC 4.1.3.1). Catalysed by isocitrate/methylisocitrate lyase: BL02646.
Step 5: Acetyl-CoA + Glyoxylate <=> (S)-Malate. (S)-Malate + CoA <=> Acetyl-CoA + H2O + Glyoxylate (R00472, EC 2.3.3.9). Catalysed by malate synthase: BL02644.
Step 6: (S)-Malate <=> Oxaloacetate. Reaction R00342 (mdh), as in step 10 of module M00009.

Glycine cleavage system (module M00621, complete in this genome):
Step 1: Glycine + Lipoylprotein <=> [Protein]-S8-aminomethyldihydrolipoyllysine + CO2 (R03425, EC 1.4.4.2). Catalysed by glycine cleavage system P protein (glycine dehydrogenase) subunit 1: gcvPA (BL01561); glycine cleavage system P protein (glycine dehydrogenase) subunit 2: gcvPB (BL01560).
Step 2: [Protein]-S8-aminomethyldihydrolipoyllysine + Tetrahydrofolate <=> Dihydrolipoylprotein + 5,10-Methylenetetrahydrofolate + Ammonia (R04125, EC 2.1.2.10). Catalysed by glycine cleavage system T protein (aminomethyltransferase): gcvT (BL01562).
Step 3: Dihydrolipoylprotein => Lipoylprotein. Dihydrolipoylprotein + NAD+ <=> Lipoylprotein + NADH + H+ (R03815, EC 1.8.1.4). Catalysed by dihydrolipoyl dehydrogenase: bfmBC, pdhD, acoL.
Step 4: From the substrate of step 2: Glycine + Tetrahydrofolate => Ammonia + 5,10-Methylenetetrahydrofolate. Glycine + Tetrahydrofolate + NAD+ <=> 5,10-Methylenetetrahydrofolate + Ammonia + CO2 + NADH + H+ (R01221, EC 1.4.1.27). Catalysed by glycine cleavage system P protein (glycine dehydrogenase) subunit 1: gcvPA; glycine cleavage system P protein (glycine dehydrogenase) subunit 2: gcvPB; dihydrolipoyl dehydrogenase: bfmBC, pdhD, acoL; glycine cleavage system T protein (aminomethyltransferase): gcvT; glycine cleavage system H protein: gcvH (BL02176).

Serine biosynthesis, glycerate-3P => serine (module M00020, complete in this genome):
Step 1: 3-Phospho-D-glycerate => 3-Phosphonooxypyruvate. 3-Phospho-D-glycerate + NAD+ <=> 3-Phosphonooxypyruvate + NADH + H+ (R01513, EC 1.1.1.95). Catalysed by D-3-phosphoglycerate dehydrogenase / 2-oxoglutarate reductase: serA (BL00647).
Step 2: 3-Phosphonooxypyruvate => O-Phospho-L-serine. O-Phospho-L-serine + 2-Oxoglutarate <=> 3-Phosphonooxypyruvate + L-Glutamate (R04173, EC 2.6.1.52). Catalysed by phosphoserine aminotransferase: serC (BL05093).
Step 3: O-Phospho-L-serine => L-Serine. O-Phospho-L-serine + H2O <=> L-Serine + Orthophosphate (R00582, EC 3.1.3.3). Catalysed by phosphoserine phosphatase: ysaA (BL00360).

Cysteine biosynthesis, serine => cysteine (module M00021, complete in this genome):
Step 1: L-Serine => O-Acetyl-L-serine. L-Serine + Acetyl-CoA <=> O-Acetyl-L-serine + CoA (R00586, EC 2.3.1.30). Catalysed by serine O-acetyltransferase: cysEA (BL01516), cysE (BL03268).
Step 2: O-Acetyl-L-serine + Hydrogen sulfide => L-Cysteine. O-Acetyl-L-serine + Hydrogen sulfide <=> L-Cysteine + Acetate (R00897, EC 2.5.1.47). Catalysed by cysteine synthase: ytkP (BL00070), cysK (BL00857).

Phosphate acetyltransferase-acetate kinase pathway, acetyl-CoA => acetate (module M00579, complete in this genome):
Step 1: Acetyl-CoA <=> Acetyl phosphate. Acetyl-CoA + Orthophosphate <=> CoA + Acetyl phosphate (R00230, EC 2.3.1.8). Catalysed by phosphate acetyltransferase: pta (BL03905).
Step 2: Acetyl phosphate <=> Acetate. ATP + Acetate <=> ADP + Acetyl phosphate (R00315, EC 2.7.2.1). Catalysed by acetate kinase: ackA (BL00419).

Reductive pentose phosphate cycle (Calvin cycle) (module M00165, partly present):
Step 1: CO2 + D-Ribulose 1,5-bisphosphate => 3-Phospho-D-glycerate. Reaction R00024. No gene is listed for this step.
Step 2: 3-Phospho-D-glycerate <=> 3-Phospho-D-glyceroyl phosphate. Reaction R01512 (pgk), as in step 7 of module M00001.
Step 3: 3-Phospho-D-glyceroyl phosphate <=> D-Glyceraldehyde 3-phosphate. Reaction R01061 (gapA, gapB), as in step 6 of module M00001. Alternatively: Reaction R01063 (gapB), as in step 6 of module M00001.
Step 4: D-Glyceraldehyde 3-phosphate <=> Glycerone phosphate. Reaction R01015 (tpiA), as in step 5 of module M00001.
Step 5: D-Glyceraldehyde 3-phosphate + Glycerone phosphate <=> D-Fructose 1,6-bisphosphate. Reaction R01068 (fbaA), as in step 4 of module M00001.
Step 6: D-Fructose 1,6-bisphosphate => D-Fructose 6-phosphate. D-Fructose 1,6-bisphosphate + H2O <=> D-Fructose 6-phosphate + Orthophosphate (R00762, EC 3.1.3.11). Catalysed by fructose-1,6-bisphosphatase II: ywjI (BL03972).
Step 7: D-Fructose 6-phosphate + D-Glyceraldehyde 3-phosphate <=> D-Erythrose 4-phosphate + D-Xylulose 5-phosphate. Reaction R01067 (BL01777, tkt, BL05028), as in step 8 of module M00004.
Step 8: D-Erythrose 4-phosphate + Glycerone phosphate => Sedoheptulose 1,7-bisphosphate. Sedoheptulose 1,7-bisphosphate <=> Glycerone phosphate + D-Erythrose 4-phosphate (R01829, EC 4.1.2.13). Catalysed by fructose-bisphosphate aldolase, class II: fbaA.
Step 9: From the product of step 7: D-Erythrose 4-phosphate + D-Fructose 6-phosphate <=> Sedoheptulose 7-phosphate + D-Glyceraldehyde 3-phosphate. Reaction R08575 (tal), as in step 7 of module M00004.
Step 10: From the product of step 8: Sedoheptulose 1,7-bisphosphate => Sedoheptulose 7-phosphate. Reaction R01845. No gene is listed for this step.
Step 11: Sedoheptulose 7-phosphate + D-Glyceraldehyde 3-phosphate <=> D-Ribose 5-phosphate + D-Xylulose 5-phosphate. Reaction R01641 (BL01777, tkt, BL05028), as in step 6 of module M00004.
Step 12: D-Ribose 5-phosphate <=> D-Ribulose 5-phosphate. Reaction R01056 (ywlF), as in step 5 of module M00004.
Step 13: From the product of step 11: D-Xylulose 5-phosphate <=> D-Ribulose 5-phosphate. Reaction R01529 (rpe), as in step 4 of module M00004.
Step 14: D-Ribulose 5-phosphate => D-Ribulose 1,5-bisphosphate. Reaction R01523. No gene is listed for this step.

Semi-phosphorylative Entner-Doudoroff pathway, gluconate => glycerate-3P (module M00308, partly present):
Step 1: D-Gluconic acid => 2-Dehydro-3-deoxy-D-gluconate. Reaction R01538. No gene is listed for this step.
Step 2: 2-Dehydro-3-deoxy-D-gluconate => 2-Dehydro-3-deoxy-6-phospho-D-gluconate. ATP + 2-Dehydro-3-deoxy-D-gluconate <=> ADP + 2-Dehydro-3-deoxy-6-phospho-D-gluconate (R01541, EC 2.7.1.45). Catalysed by 2-dehydro-3-deoxygluconokinase: kdgK (BL02471), BL03849.
Step 3: 2-Dehydro-3-deoxy-6-phospho-D-gluconate <=> D-Glyceraldehyde 3-phosphate + Pyruvate (R05605, EC 4.1.2.14). Catalysed by 2-dehydro-3-deoxyphosphogluconate aldolase / (4S)-4-hydroxy-2-oxoglutarate aldolase: kdgA (BL02470), BL03850.
Step 4: D-Glyceraldehyde 3-phosphate <=> 3-Phospho-D-glyceroyl phosphate. Reaction R01061 (gapA, gapB), as in step 6 of module M00001. Alternatively: Reaction R01063 (gapB), as in step 6 of module M00001.
Step 5: 3-Phospho-D-glyceroyl phosphate <=> 3-Phospho-D-glycerate. Reaction R01512 (pgk), as in step 7 of module M00001.

Further reactions:
- Acetyl-CoA => Malonyl-CoA. ATP + Acetyl-CoA + HCO3- <=> ADP + Orthophosphate + Malonyl-CoA (R00742, EC 6.4.1.2). Catalysed by acetyl-CoA carboxylase, biotin carboxylase subunit: accC (BL01530), yngH (BL01988); acetyl-CoA carboxylase carboxyl transferase subunit alpha: accA (BL00404); acetyl-CoA carboxylase carboxyl transferase subunit beta: accD (BL00405); acetyl-CoA carboxylase biotin carboxyl carrier protein: accB (BL01531), BL01989.
- Propanoyl-CoA => (S)-Methylmalonyl-CoA. ATP + Propanoyl-CoA + HCO3- <=> ADP + Orthophosphate + (S)-Methylmalonyl-CoA (R01859, EC 6.4.1.3). Catalysed by propionyl-CoA carboxylase beta subunit: yqjD (BL01386).
- Crotonoyl-CoA <=> (S)-3-Hydroxybutanoyl-CoA. (S)-3-Hydroxybutanoyl-CoA <=> Crotonoyl-CoA + H2O (R03026, EC 4.2.1.150). Catalysed by short-chain-enoyl-CoA hydratase: yngF (BL01991).
- (S)-3-Hydroxybutanoyl-CoA <=> Acetoacetyl-CoA. (S)-3-Hydroxybutanoyl-CoA + NAD+ <=> Acetoacetyl-CoA + NADH + H+ (R01975, EC 1.1.1.35). Catalysed by 3-hydroxyacyl-CoA dehydrogenase: yusL (BL02180).
- Acetoacetyl-CoA <=> Acetyl-CoA. 2 Acetyl-CoA <=> CoA + Acetoacetyl-CoA (R00238, EC 2.3.1.9). Catalysed by acetyl-CoA C-acetyltransferase: mmgA (BL03925).
- Pyruvate => Oxaloacetate. ATP + Pyruvate + HCO3- <=> ADP + Orthophosphate + Oxaloacetate (R00344, EC 6.4.1.1). Catalysed by pyruvate carboxylase: pycA (BL02976).
- Hydrogen peroxide => Oxygen. 2 Hydrogen peroxide <=> Oxygen + 2 H2O (R00009, EC 1.11.1.6). Catalysed by catalase: katX (BL00939), katA (BL00951).
- Glycine => L-Serine. 5,10-Methylenetetrahydrofolate + Glycine + H2O <=> Tetrahydrofolate + L-Serine (R00945, EC 2.1.2.1). Catalysed by glycine hydroxymethyltransferase: glyA (BL03991).
- (S)-Malate <=> Pyruvate. (S)-Malate + NAD+ <=> Pyruvate + CO2 + NADH + H+ (R00214, EC 1.1.1.38). Catalysed by malate dehydrogenase (oxaloacetate-decarboxylating): malS (BL00044), ytsJ (BL00406), mleA (BL00922), maeA (BL03976).
- Acetate => Acetyl-CoA. ATP + Acetate + CoA <=> AMP + Diphosphate + Acetyl-CoA (R00235, EC 6.2.1.1). Catalysed by acetyl-CoA synthetase: acsA (BL00440), ytcI (BL00550), BL01993.
- Formate + Tetrahydrofolate => 10-Formyltetrahydrofolate. Tetrahydrofolate + Formate + ATP <=> ADP + Orthophosphate + 10-Formyltetrahydrofolate (R00943, EC 6.3.4.3). Catalysed by formate--tetrahydrofolate ligase: BL01370.
- 10-Formyltetrahydrofolate => 5,10-Methenyltetrahydrofolate. 5,10-Methenyltetrahydrofolate + H2O <=> 10-Formyltetrahydrofolate + H+ (R01655, EC 3.5.4.9). Catalysed by methylenetetrahydrofolate dehydrogenase (NADP+) / methenyltetrahydrofolate cyclohydrolase: folD (BL01527).
- 5,10-Methenyltetrahydrofolate => 5,10-Methylenetetrahydrofolate. 5,10-Methylenetetrahydrofolate + NADP+ <=> 5,10-Methenyltetrahydrofolate + NADPH (R01220, EC 1.5.1.5). Catalysed by methylenetetrahydrofolate dehydrogenase (NADP+) / methenyltetrahydrofolate cyclohydrolase: folD.
- Propanoyl-CoA => Propenoyl-CoA. Electron-transferring flavoprotein + Propanoyl-CoA <=> Reduced electron-transferring flavoprotein + Propenoyl-CoA (R04432, EC 1.3.8.1). Catalysed by butyryl-CoA dehydrogenase: acdA (BL03928).
- 3-Oxopropanoate => Acetyl-CoA. 3-Oxopropanoate + CoA + NAD+ <=> Acetyl-CoA + CO2 + NADH + H+ (R00705, EC 1.2.1.18, 1.2.1.27). Catalysed by malonate-semialdehyde dehydrogenase (acetylating) / methylmalonate-semialdehyde dehydrogenase: iolA (BL00246), mmsA (BL00293).
- 3-Oxopropanoate => Acetyl-CoA. 3-Oxopropanoate + CoA + NADP+ <=> Acetyl-CoA + CO2 + NADPH + H+ (R00706, EC 1.2.1.18). Catalysed by malonate-semialdehyde dehydrogenase (acetylating) / methylmalonate-semialdehyde dehydrogenase: iolA, mmsA.
- Oxaloacetate => Phosphoenolpyruvate. ATP + Oxaloacetate <=> ADP + Phosphoenolpyruvate + CO2 (R00341, EC 4.1.1.49). Catalysed by phosphoenolpyruvate carboxykinase (ATP): pckA (BL00839).
- D-Ribose 5-phosphate <=> 5-Phospho-alpha-D-ribose 1-diphosphate. ATP + D-Ribose 5-phosphate <=> AMP + 5-Phospho-alpha-D-ribose 1-diphosphate (R01049, EC 2.7.6.1). Catalysed by ribose-phosphate pyrophosphokinase: prs (BL00519).
- Pyruvate => Acetyl-CoA. Pyruvate + CoA + NAD+ <=> Acetyl-CoA + CO2 + NADH + H+ (R00209, EC 1.2.1.104). Catalysed by pyruvate dehydrogenase E1 component subunit alpha: pdhA (BL01616); pyruvate dehydrogenase E1 component subunit beta: pdhB (BL01617); dihydrolipoyl dehydrogenase: bfmBC, pdhD, acoL; pyruvate dehydrogenase E2 component (dihydrolipoyllysine-residue acetyltransferase): pdhC (BL01618), acoC (BL03014).
- Butanoyl-CoA => Crotonoyl-CoA. Butanoyl-CoA + FAD <=> FADH2 + Crotonoyl-CoA (R01175, EC 1.3.8.1). Catalysed by butyryl-CoA dehydrogenase: acdA.
- (S)-3-Hydroxybutanoyl-CoA <=> Acetoacetyl-CoA. (S)-3-Hydroxybutanoyl-CoA + NADP+ <=> Acetoacetyl-CoA + NADPH + H+ (R01976, EC 1.1.1.157). Catalysed by 3-hydroxybutyryl-CoA dehydrogenase: mmgB (BL03926).
- 2-Oxoglutarate => Succinyl-CoA. 2-Oxoglutarate + CoA + NAD+ <=> Succinyl-CoA + CO2 + NADH + H+ (R08549, EC 1.2.1.105). Catalysed by 2-oxoglutarate dehydrogenase E1 component: odhA; dihydrolipoyl dehydrogenase: bfmBC, pdhD, acoL; 2-oxoglutarate dehydrogenase E2 component (dihydrolipoamide succinyltransferase): odhB.
- alpha-D-Glucose 6-phosphate <=> beta-D-Fructose 6-phosphate (R02740, EC 5.3.1.9). Catalysed by glucose-6-phosphate isomerase: pgi.
- L-Serine => Ammonia + Pyruvate. L-Serine <=> Pyruvate + Ammonia (R00220, EC 4.3.1.17, 4.3.1.19). Catalysed by L-serine dehydratase: sdaAB (BL02309), sdaAA (BL02310); threonine dehydratase: ilvA (BL03302).
- Ammonia => Carbamoyl phosphate. ATP + Ammonia + HCO3- <=> ADP + Carbamoyl phosphate + H2O (R00150, EC 2.7.2.2). Catalysed by carbamate kinase: BL01102, arcC (BL01916).
- Formate => CO2. Formate + NAD+ <=> H+ + CO2 + NADH (R00519, EC 1.17.1.9). Catalysed by formate dehydrogenase major subunit: yrhE (BL02109), yjgC (BL05207).
- D-Gluconic acid => 6-Phospho-D-gluconate. ATP + D-Gluconic acid <=> ADP + 6-Phospho-D-gluconate (R01737, EC 2.7.1.12). Catalysed by gluconokinase: gntK (BL00195).
- Formaldehyde => Formate. S-(Hydroxymethyl)glutathione + NAD+ <=> S-Formylglutathione + NADH + H+ (R06983, EC 1.1.1.284). Catalysed by S-(hydroxymethyl)glutathione dehydrogenase / alcohol dehydrogenase: adhB (BL02473).
- Links beta-D-Glucose and D-Glucono-1,5-lactone. beta-D-Glucose + NAD+ <=> D-Glucono-1,5-lactone + NADH + H+ (R01520, EC 1.1.1.47). Catalysed by glucose 1-dehydrogenase: gdh (BL01382), ycdF (BL01687).
- Links beta-D-Glucose and D-Glucono-1,5-lactone. beta-D-Glucose + NADP+ <=> D-Glucono-1,5-lactone + NADPH + H+ (R01521, EC 1.1.1.47). Catalysed by glucose 1-dehydrogenase: gdh, ycdF.

Modules complete in this genome:
- Serine biosynthesis, glycerate-3P => serine (M00020)
- Cysteine biosynthesis, serine => cysteine (M00021)
- Formaldehyde assimilation, ribulose monophosphate pathway (M00345)
- Citrate cycle, first carbon oxidation, oxaloacetate => 2-oxoglutarate (M00010)
- Citrate cycle, second carbon oxidation, 2-oxoglutarate => oxaloacetate (M00011)
- Glyoxylate cycle (M00012)
- Glycolysis, core module involving three-carbon compounds (M00002)
- Pentose phosphate pathway (Pentose phosphate cycle) (M00004)
- PRPP biosynthesis, ribose-5P => PRPP (M00005)
- Pentose phosphate pathway, oxidative phase, glucose-6P => ribulose-5P (M00006)
- Glycolysis (Embden-Meyerhof pathway), glucose => pyruvate (M00001)
- Pentose phosphate pathway, non-oxidative phase, fructose-6P => ribose-5P (M00007)
- Citrate cycle (TCA cycle, Krebs cycle) (M00009)
- Glycine cleavage system (M00621)
- Phosphate acetyltransferase-acetate kinase pathway, acetyl-CoA => acetate (M00579)
- Pyruvate oxidation, pyruvate => acetyl-CoA (M00307)
- Methylcitrate cycle (M00982)
